Pathway: Viral life cycle - HIV-1 - Cellvibrio sp. KY-YJ-3
KEGG pathway cek03250
Organism: Cellvibrio sp. KY-YJ-3 (Prokaryotes > Bacteria > other Gammaproteobacteria > Cellvibrio)
Projected from a reference pathway through KEGG orthologs, so not all of it need apply to this organism.
Class: Genetic Information Processing > Information processing in viruses

[Genes]
  D0B88_12745: peptidyl-prolyl cis-trans isomerase [K03767; EC 5.2.1.8]
  D0B88_13400: peptidylprolyl isomerase [K03767; EC 5.2.1.8]
